Cardiolipin Biosynthesis CL(14:0/15:1(9Z)/16:0/25:1(9Z)) (SMP0008056, PW008914)

Organism: Saccharomyces cerevisiae
Category: Metabolic

Steps
1. Hydrogen Ion + Glycerone phosphate + NADPH => NADP + Glycerol 3-phosphate
2. (2E)-Hexadecenoyl-CoA + Glycerol 3-phosphate => Coenzyme A + 1-palmitoylglycerol 3-phosphate; catalyst: Glycerol-3-phosphate O-acyltransferase (GPT2, SCT1)
3. Palmityl-CoA + 1-palmitoylglycerol 3-phosphate => Coenzyme A + PA(14:0/15:1(9Z)); catalyst: oleoyl-CoA: lysophosphatidate acyltransferase (LOA1, ALE1, TGL4, SLC1, TGL5)
4. Transport: PA(14:0/15:1(9Z)) [Mitochondrial Outer Membrane] => PA(14:0/15:1(9Z)) [Inner Membrane]; transporter: Ups1/Mdm35p heterodimer (UPS1, MDM35)
5. Transport: PA(14:0/15:1(9Z)) [Endoplasmic Reticulum] => PA(14:0/15:1(9Z)) [Mitochondrial Outer Membrane]; transporter: ERMES COMPLEX (MMM1, MDM12, MDM10, MDM34)
6. Cytidine triphosphate + PA(14:0/15:1(9Z)) + Hydrogen Ion => CDP-DG(14:0/15:1(9Z)) + Pyrophosphate; catalyst: Phosphatidate cytidylyltransferase (CDS1, TAM41); EC 2.7.7.41
7. CDP-DG(14:0/15:1(9Z)) + Glycerol 3-phosphate => Cytidine monophosphate + PGP(16:0/16:0) + Hydrogen Ion; catalyst: CDP-diacylglycerol--glycerol-3-phosphate 3-phosphatidyltransferase (PGS1); EC 2.7.8.5
8. Water + PGP(16:0/16:0) => PG(16:0/16:0) + Phosphate; catalyst: Phosphatidylglycerophosphatase GEP4, mitochondrial (GEP4); EC 3.1.3.27
9. CDP-DG(16:0/25:1(9Z)) + PG(16:0/16:0) => Cytidine monophosphate + CL(14:0/15:1(9Z)/16:0/25:1(9Z)) + Hydrogen Ion; catalyst: Cardiolipin synthase (CMP-forming) (CRD1); EC 2.7.8.41
10. CL(14:0/15:1(9Z)/16:0/25:1(9Z)) => CL(14:0/15:1(9Z)/16:0/25:1(9Z)) (the change is not specified)
11. CL(14:0/15:1(9Z)/16:0/25:1(9Z)) => 1-MLCL(0:0/14:0/15:1(9Z)/16:0); catalyst: lipase Cldp1 (CENPK1137D_3078)
12. 1-MLCL(0:0/14:0/15:1(9Z)/16:0) => 2-MLCL(14:0/15:1(9Z)/16:0/0:0)
13. 2-MLCL(14:0/15:1(9Z)/16:0/0:0) => 2-MLCL(14:0/15:1(9Z)/16:0/0:0) (the change is not specified)
14. 2-MLCL(14:0/15:1(9Z)/16:0/0:0) => CL(14:0/15:1(9Z)/16:0/25:1(9Z)); catalyst: transacylase Taz1p (CENPK1137D_1833)

Proteins
Glycerol-3-phosphate O-acyltransferase 2 (GPT2, P36148); Glycerol-3-phosphate O-acyltransferase 1 (SCT1, P32784); acyl-CoA:lyso-phospholipid acyltransferase (ALE1, Q08548); Probable 1-acyl-sn-glycerol-3-phosphate acyltransferase (SLC1, P33333); Lipase 4 (TGL4, P36165); Lysophosphatidic acid:oleoyl-CoA acyltransferase 1 (LOA1, Q06508); Lipase 5 (TGL5, Q12043); CDP-diacylglycerol--glycerol-3-phosphate 3-phosphatidyltransferase (PGS1, P25578); Phosphatidate cytidylyltransferase, mitochondrial (TAM41, P53230); Phosphatidylglycerophosphatase GEP4, mitochondrial (GEP4, P38812); Protein UPS1, mitochondrial (UPS1, Q05776); Mitochondrial distribution and morphology protein 34 (MDM34, P53083); Phosphatidate cytidylyltransferase (CDS1, P38221); Mitochondrial distribution and morphology protein 35 (MDM35, O60200); Maintenance of mitochondrial morphology protein 1 (MMM1, P41800); Mitochondrial distribution and morphology protein 10 (MDM10, P18409); Mitochondrial distribution and morphology protein 12 (MDM12, Q92328); Cardiolipin synthase (CMP-forming) (CRD1, Q07560); lipase Cldp1 (CENPK1137D_3078, N1P9W4); transacylase Taz1p (CENPK1137D_1833, N1NWI7)

Metabolites
(2E)-Hexadecenoyl-CoA; 1-MLCL(0:0/14:0/15:1(9Z)/16:0); 1-palmitoylglycerol 3-phosphate; 2-MLCL(14:0/15:1(9Z)/16:0/0:0); CDP-DG(14:0/15:1(9Z)); CDP-DG(16:0/25:1(9Z)); CL(14:0/15:1(9Z)/16:0/25:1(9Z)); Coenzyme A; Cytidine monophosphate; Cytidine triphosphate; Glycerol 3-phosphate; Glycerone phosphate; Hydrogen Ion; NADP; NADPH; PA(14:0/15:1(9Z)); PG(16:0/16:0); PGP(16:0/16:0); Palmityl-CoA; Phosphate; Pyrophosphate; Water

Description
The biosynthesis of cardiolipin (CL) begins in the endoplasmic reticulum. Glycerone phosphate interacts with an NADPH resulting in the release of NADP and glycerol 3-phosphate. Glycerol 3-phosphate reacts with glycerol-3-phosphate O-acyltransferase resulting in the release of 1-acyl-sn-glycerol 3-phosphate (lysophosphatidic acid or LysoPA). The resulting compound reacts with an acyl-CoA via lysophosphatidate acyltransferase, resulting in the release of a phosphatidic acid (PA or 1,2-diacyl-sn-glycerol 3-phosphate). Phosphatidic acid is transported to the mitochondrial outer membrane. Once in, it gets transported into the mitochondrial inner membrane. The phosphatidic acid reacts with cytidine triphosphate through a phosphatidate cytidyltransferase resulting in the release of a CDP-diacylglycerol (CDP-DG). The resulting compound reacts with a glycerol 3-phosphate through a CDP-diacylglycerol-glycerol-3-phosphate 3-phosphatidyltransferase resulting in the release of cytidine monophosphate and phosphatidylglycerophosphate (PGP). PGP reacts with phosphatidylglycerophosphatase GEP4 resulting in the release of phosphatidylglycerol (PG). PG reacts with a CDP-DG through a cardiolipin synthase resulting in the release of CL and cytidine monophosphate. Cardiolipin remodelling begins with the removal of an acyl chain to form 1-monolysocardiolipin (1-MLCL) via the lipase Cld1p. This is followed by the enzyme Taz1p transferring an acyl chain from a phospholipid (e.g. phosphatidylcholine) to reform cardiolipin.